# Nucleotide excision repair - Aeromonas hydrophila ML09-119
KEGG pathway ahy03420
Organism: Aeromonas hydrophila ML09-119 (Prokaryotes > Bacteria > other Gammaproteobacteria > Aeromonas)
Projected from a reference pathway through KEGG orthologs, so not all of it need apply to this organism.
Class: Genetic Information Processing > Replication and repair

Nucleotide excision repair (NER) is a mechanism to recognize and repair bulky DNA damage caused by compounds, environmental carcinogens, and exposure to UV-light. In humans hereditary defects in the NER pathway are linked to at least three diseases: xeroderma pigmentosum (XP), Cockayne syndrome (CS), and trichothiodystrophy (TTD). The repair of damaged DNA involves at least 30 polypeptides within two different sub-pathways of NER known as transcription-coupled repair (TCR-NER) and global genome repair (GGR-NER). TCR refers to the expedited repair of lesions located in the actively transcribed strand of genes by RNA polymerase II (RNAP II). In GGR-NER the first step of damage recognition involves XPC-hHR23B complex together with XPE complex (in prokaryotes, uvrAB complex). The following steps of GGR-NER and TCR-NER are similar.

## Genes
* AHML_12890: transcription-repair coupling factor [K03723; EC 5.6.2.4]
* AHML_20920: excinuclease ABC subunit A [K03701]
* AHML_10725: excinuclease ABC subunit B [K03702]
* AHML_14835: excinuclease ABC subunit C [K03703]
* AHML_01100: DNA helicase II [K03657; EC 5.6.2.4]
* AHML_01010: DNA polymerase I [K02335; EC 2.7.7.7]
* AHML_06510: NAD-dependent DNA ligase [K01972; EC 6.5.1.2]
